A KEGG organism pathway
Organism: Acidithiobacillus sp. M4-SHS-6 (Prokaryotes > Bacteria > other Pseudomonadota > Acidithiobacillus)
Derived from the reference map by orthology, which does not show that the pathway is active here.
Only part of this genome's gene assignments is listed here.

Reactions:
beta-Alanine => Pantothenate. ATP + (R)-Pantoate + beta-Alanine <=> AMP + Diphosphate + Pantothenate (R02473, EC 6.3.2.1). Catalysed by pantoate--beta-alanine ligase: panC (ACJU26_10525).
L-Aspartate => beta-Alanine. L-Aspartate <=> beta-Alanine + CO2 (R00489, EC 4.1.1.11). Catalysed by aspartate 1-decarboxylase: panD (ACJU26_00420).

The pathway described above: beta-Alanine metabolism - Acidithiobacillus sp. M4-SHS-6
KEGG pathway acms00410
Class: Metabolism > Metabolism of other amino acids
